Phenylalanine metabolism in Acinetobacter baumannii strain 470.2929
Subsystem of iCN718 strain model 470.2929, a genome-scale metabolic model of Acinetobacter baumannii strain 470.2929. It holds 11 reactions and 27 genes.

1. Phenylalanine transaminase, EC 2.6.1.1, 2.6.1.5, 2.6.1.57
   2-Oxoglutarate + L-Phenylalanine ⇌ L-Glutamate + Phenylpyruvate  (cytosol)
   Genes: ABAYE0951 or ABAYE3130 or ABAYE3795

2. Phenylpyruvate:oxygen oxidoreductase (hydroxylating,decarboxylating), EC 1.13.11.27
   O2 + Phenylpyruvate → 2-Hydroxyphenylacetate + CO2  (cytosol)
   Genes: ABAYE0064

3. FLAVO3
   2-Hydroxyphenylacetate ⇌ 3-4-Dihydroxyphenylacetate  (cytosol)
   Genes: ABAYE0129 or ABAYE0435 or ABAYE2606 or ABAYE2614

4. N-Benzoylglycine amidohydrolase, EC 3.5.1.32
   N-Benzoylglycine + H2O ⇌ Benzoate + Glycine  (cytosol)
   Genes: ABAYE3086

5. GCN5
   CoA + Phenylacetylglycine ⇌ Glycine + Phenylacetyl-CoA  (cytosol)
   Genes: ABAYE0497 or ABAYE0625 or ABAYE1513 or ABAYE1675 or ABAYE1715 or ABAYE2153 or ABAYE2367 or ABAYE2457 or ABAYE2483 or ABAYE3572 or ABAYE3588 or ABAYE3697

6. Phenylacetate-CoA ligase, EC 6.2.1.30
   ATP C10H12N5O13P3 + CoA + Phenylacetic acid ⇌ AMP C10H12N5O7P + Phenylacetyl-CoA + Diphosphate  (cytosol)
   Genes: ABAYE2366

7. AOP
   L-Phenylalanine ⇌ 2 Phenylacetamide C8H9NO  (cytosol)
   Genes: ABAYE0619

8. Amidase, EC 3.5.1.11, 3.5.1.4
   H2O + 2 Phenylacetamide C8H9NO ⇌ Ammonium + Phenylacetic acid  (cytosol)
   Genes: ABAYE1700 or ABAYE2422

9. Aldehyde dehydrogenase (phenylacetaldehyde, NAD), EC 1.2.1.39, 1.2.1.5
   H2O + NAD+ + Phenylacetaldehyde ⇌ 2 H+ + NADH + Phenylacetic acid  (cytosol)
   Genes: ABAYE1712

10. CAOPTT
   O2 + Phenethylamine ⇌ Hydrogen peroxide + Ammonium + Phenylacetaldehyde  (cytosol)
   Genes: tynA

11. D Amino acid dehydrogenase  phe D
   FAD + H2O + D-phenylalanine → FADH2 + Ammonium + Phenylpyruvate  (cytosol)